A KEGG organism pathway
Organism: Planococcus glaciei CNCTC7660
The steps and any description are KEGG's general ones. This genome's genes are matched to them by orthology.
Only part of this genome's gene assignments is listed here.

## Reactions
  Itaconate <=> Itaconyl-CoA. ATP + Itaconate + CoA <=> ADP + Orthophosphate + Itaconyl-CoA (R02404, EC 6.2.1.5). Catalysed by succinyl-CoA synthetase alpha subunit: sucD (HF394_00205); succinyl-CoA synthetase beta subunit: sucC (HF394_00210).

The pathway described above: C5-Branched dibasic acid metabolism - Planococcus glaciei CNCTC7660
KEGG pathway pgla00660
Class: Metabolism > Carbohydrate metabolism
